Starch and sucrose metabolism in Enterococcus faecalis 62
Subsystem of AGORA2 Enterococcus faecalis 62, a genome-scale metabolic model of Enterococcus faecalis 62, version 2.01. It holds 10 reactions and 10 genes.

1. 1,4-beta-D-Glucan glucohydrolase (BGLA), EC 3.2.1.21
   cellobiose + H2O => 2 D-glucose  (cytosol)
   Genes: EF62_RS08590 or EF62_RS07375 or EF62_RS08565 or EF62_RS10135

2. beta-glucosidase (methyl-alpha-D-glucoside) (MADGBG), EC 3.2.1.21
   H2O + alpha-Methyl-D-glucoside <=> D-glucose + methanol  (cytosol)
   Genes: EF62_RS08590 or EF62_RS07375 or EF62_RS10135 or EF62_RS08565

3. beta-glucosidase (MBDGBG), EC 3.2.1.21
   H2O + beta-Methylglucoside <=> D-glucose + methanol  (cytosol)
   Genes: EF62_RS10135 or EF62_RS08565 or EF62_RS08590 or EF62_RS07375

4. Maltose phosphorylase (MLTP4), EC 2.4.1.8
   Maltose + phosphate <=> beta D-Glucose 1-phosphate + D-glucose  (cytosol)
   Genes: unknown gene and EF62_RS06755

5. alpha,alpha-Trehalose:orthophosphate beta-D-glucosyltransferase (TREGLUDR2), EC 2.4.1.64
   phosphate + Trehalose <=> beta D-Glucose 1-phosphate + D-glucose  (cytosol)
   Genes: unknown gene and EF62_RS06755

6. beta-fructofuranosidase (FFSD), EC 3.2.1.26
   H2O + Sucrose 6-phosphate => D-Fructose + D-Glucose 6-phosphate  (cytosol)

7. trehalose 6-phosphate:phosphate b-D-glucosyltransferase (TRE6PPGT), EC 2.4.1.216
   phosphate + alpha,alpha-Trehalose 6-phosphate <=> D-Glucose 1-phosphate + D-Glucose 6-phosphate  (cytosol)
   Genes: EF62_RS01195

8. Alpha-Glucosidase (MALT), EC 3.2.1.20
   H2O + Maltose => 2 D-glucose  (cytosol)
   Genes: EF62_RS09190

9. maltose-6-phosphate hydrolase (MALT6PH), EC 3.2.1.122
   H2O + Maltose 6-phosphate => D-Glucose 6-phosphate + D-glucose  (cytosol)

10. maltose O-acetyltransferase (MALTATr), EC 2.3.1.79
   Acetyl-CoA + Maltose <=> Acetyl-maltose + CoA  (cytosol)
   Genes: EF62_RS00230 or EF62_RS03230 or EF62_RS07710

Genes: EF62_RS08590, EF62_RS07375, EF62_RS08565, EF62_RS10135, EF62_RS09190, EF62_RS00230, EF62_RS03230, EF62_RS07710, EF62_RS06755, EF62_RS01195